recon3d_qflux (kemplab/FBA-pipeline): Protein assembly
Organism: Homo sapiens
24 reactions and 1 gene.

reaction | equation | compartment | EC | gene rule | PMID
HMR_5169 | 1140 H2O + 855 ATP + 4 L-Tyrosyl-tRNA(Tyr) + 21 L-Alanyl-tRNA(Ala) + 20 L-Arginyl-tRNA(Arg) + 11 L-Asparaginyl-tRNA(Asn) + 10 L-Aspartyl-tRNA(Asp) + 5 L-Cysteinyl-tRNA(Cys) + 17 Glutaminyl-tRNA + 22 L-Glutamyl-tRNA(Glu) + 21 Glycyl-tRNA(Gly) + 6 L-Histidyl-tRNA(His) + 10 L-Isoleucyl-tRNA(Ile) + 31 L-Leucyl-tRNA(Leu) + 19 L-Lysyl-tRNA(Lys) + 12 L-Methionyl-tRNA(Met) + 6 L-Phenylalanyl-tRNA(Phe) + 12 L-Prolyl-tRNA(Pro) + 20 L-Seryl-tRNA(Ser) + 12 L-Threonyl-tRNA(Thr) + 5 L-Tryptophanyl-tRNA(Trp) + 21 L-Valyl-tRNA(Val) → 855 ADP + 855 Orthophosphate + Star + 4 TRNA(Tyr) + 21 TRNA(Ala) + 20 TRNA(Arg) + 11 TRNA(Asn) + 10 TRNA(Asp) + 5 TRNA(Cys) + 17 TRNA(Gln) + 22 TRNA(Glu) + 21 TRNA(Gly) + 6 TRNA(His) + 10 TRNA(Ile) + 31 TRNA(Leu) + 19 TRNA(Lys) + 12 TRNA(Met) + 6 TRNA(Phe) + 12 TRNA(Pro) + 20 TRNA(Ser) + 12 TRNA(Thr) + 5 TRNA(Trp) + 21 TRNA(Val) | cytosol | 2.3.1.26 | - | - Closed in the default model.
HMR_5170 | 772 H2O + 579 ATP + 4 L-Tyrosyl-tRNA(Tyr) + 10 L-Alanyl-tRNA(Ala) + 4 L-Arginyl-tRNA(Arg) + 3 L-Asparaginyl-tRNA(Asn) + 9 L-Aspartyl-tRNA(Asp) + 8 L-Cysteinyl-tRNA(Cys) + 4 Glutaminyl-tRNA + 11 L-Glutamyl-tRNA(Glu) + 13 Glycyl-tRNA(Gly) + 3 L-Histidyl-tRNA(His) + 12 L-Isoleucyl-tRNA(Ile) + 28 L-Leucyl-tRNA(Leu) + 11 L-Lysyl-tRNA(Lys) + 4 L-Methionyl-tRNA(Met) + 5 L-Phenylalanyl-tRNA(Phe) + 19 L-Prolyl-tRNA(Pro) + 20 L-Seryl-tRNA(Ser) + 10 L-Threonyl-tRNA(Thr) + 3 L-Tryptophanyl-tRNA(Trp) + 12 L-Valyl-tRNA(Val) → 579 ADP + 579 Orthophosphate + 4 TRNA(Tyr) + 10 TRNA(Ala) + 4 TRNA(Arg) + 3 TRNA(Asn) + 9 TRNA(Asp) + 8 TRNA(Cys) + 4 TRNA(Gln) + 11 TRNA(Glu) + 13 TRNA(Gly) + 3 TRNA(His) + 12 TRNA(Ile) + 28 TRNA(Leu) + 11 TRNA(Lys) + 4 TRNA(Met) + 5 TRNA(Phe) + 19 TRNA(Pro) + 20 TRNA(Ser) + 10 TRNA(Thr) + 3 TRNA(Trp) + 12 TRNA(Val) + Gm2A | cytosol | 2.3.1.26 | - | - Closed in the default model.
HMR_5171 | 1300 H2O + 975 ATP + 14 L-Tyrosyl-tRNA(Tyr) + 38 L-Alanyl-tRNA(Ala) + 23 L-Arginyl-tRNA(Arg) + 5 L-Asparaginyl-tRNA(Asn) + 14 L-Aspartyl-tRNA(Asp) + 6 L-Cysteinyl-tRNA(Cys) + 7 Glutaminyl-tRNA + 15 L-Glutamyl-tRNA(Glu) + 28 Glycyl-tRNA(Gly) + 10 L-Histidyl-tRNA(His) + 6 L-Isoleucyl-tRNA(Ile) + 37 L-Leucyl-tRNA(Leu) + 14 L-Lysyl-tRNA(Lys) + 14 L-Methionyl-tRNA(Met) + 10 L-Phenylalanyl-tRNA(Phe) + 26 L-Prolyl-tRNA(Pro) + 25 L-Seryl-tRNA(Ser) + 10 L-Threonyl-tRNA(Thr) + 3 L-Tryptophanyl-tRNA(Trp) + 20 L-Valyl-tRNA(Val) → 975 ADP + 975 Orthophosphate + 14 TRNA(Tyr) + 38 TRNA(Ala) + 23 TRNA(Arg) + 5 TRNA(Asn) + 14 TRNA(Asp) + 6 TRNA(Cys) + 7 TRNA(Gln) + 15 TRNA(Glu) + 28 TRNA(Gly) + 10 TRNA(His) + 6 TRNA(Ile) + 37 TRNA(Leu) + 14 TRNA(Lys) + 14 TRNA(Met) + 10 TRNA(Phe) + 26 TRNA(Pro) + 25 TRNA(Ser) + 10 TRNA(Thr) + 3 TRNA(Trp) + 20 TRNA(Val) + Apocytochrome-C | cytosol | 2.3.1.26 | - | - Closed in the default model.
HMR_5173 | 1872 H2O + 1404 ATP + 14 L-Tyrosyl-tRNA(Tyr) + 31 L-Alanyl-tRNA(Ala) + 19 L-Arginyl-tRNA(Arg) + 19 L-Asparaginyl-tRNA(Asn) + 27 L-Aspartyl-tRNA(Asp) + 19 L-Cysteinyl-tRNA(Cys) + 16 Glutaminyl-tRNA + 34 L-Glutamyl-tRNA(Glu) + 28 Glycyl-tRNA(Gly) + 13 L-Histidyl-tRNA(His) + 29 L-Isoleucyl-tRNA(Ile) + 47 L-Leucyl-tRNA(Leu) + 33 L-Lysyl-tRNA(Lys) + 15 L-Methionyl-tRNA(Met) + 22 L-Phenylalanyl-tRNA(Phe) + 20 L-Prolyl-tRNA(Pro) + 37 L-Seryl-tRNA(Ser) + 18 L-Threonyl-tRNA(Thr) + 27 L-Valyl-tRNA(Val) → 1404 ADP + 1404 Orthophosphate + 14 TRNA(Tyr) + 31 TRNA(Ala) + 19 TRNA(Arg) + 19 TRNA(Asn) + 27 TRNA(Asp) + 19 TRNA(Cys) + 16 TRNA(Gln) + 34 TRNA(Glu) + 28 TRNA(Gly) + 13 TRNA(His) + 29 TRNA(Ile) + 47 TRNA(Leu) + 33 TRNA(Lys) + 15 TRNA(Met) + 22 TRNA(Phe) + 20 TRNA(Pro) + 37 TRNA(Ser) + 18 TRNA(Thr) + 27 TRNA(Val) + PPARA (EnsG00000186951) | cytosol | 2.3.1.26 | - | - Closed in the default model.
HMR_5174 | 1900 H2O + 1425 ATP + 17 L-Tyrosyl-tRNA(Tyr) + 34 L-Alanyl-tRNA(Ala) + 22 L-Arginyl-tRNA(Arg) + 20 L-Asparaginyl-tRNA(Asn) + 22 L-Aspartyl-tRNA(Asp) + 10 L-Cysteinyl-tRNA(Cys) + 13 Glutaminyl-tRNA + 31 L-Glutamyl-tRNA(Glu) + 32 Glycyl-tRNA(Gly) + 16 L-Histidyl-tRNA(His) + 25 L-Isoleucyl-tRNA(Ile) + 38 L-Leucyl-tRNA(Leu) + 35 L-Lysyl-tRNA(Lys) + 7 L-Methionyl-tRNA(Met) + 21 L-Phenylalanyl-tRNA(Phe) + 20 L-Prolyl-tRNA(Pro) + 43 L-Seryl-tRNA(Ser) + 25 L-Threonyl-tRNA(Thr) + 9 L-Tryptophanyl-tRNA(Trp) + 35 L-Valyl-tRNA(Val) → 1425 ADP + 1425 Orthophosphate + 9 L-Tryptophan + 17 TRNA(Tyr) + 34 TRNA(Ala) + 22 TRNA(Arg) + 20 TRNA(Asn) + 22 TRNA(Asp) + 10 TRNA(Cys) + 13 TRNA(Gln) + 31 TRNA(Glu) + 32 TRNA(Gly) + 16 TRNA(His) + 25 TRNA(Ile) + 38 TRNA(Leu) + 35 TRNA(Lys) + 7 TRNA(Met) + 21 TRNA(Phe) + 20 TRNA(Pro) + 43 TRNA(Ser) + 25 TRNA(Thr) + 35 TRNA(Val) + LPL | cytosol | 2.3.1.26 | - | - Closed in the default model.
HMR_5151 | 2436 H2O + 1827 ATP + 19 L-Tyrosyl-tRNA(Tyr) + 63 L-Alanyl-tRNA(Ala) + 27 L-Arginyl-tRNA(Arg) + 17 L-Asparaginyl-tRNA(Asn) + 36 L-Aspartyl-tRNA(Asp) + 35 L-Cysteinyl-tRNA(Cys) + 20 Glutaminyl-tRNA + 62 L-Glutamyl-tRNA(Glu) + 13 Glycyl-tRNA(Gly) + 16 L-Histidyl-tRNA(His) + 9 L-Isoleucyl-tRNA(Ile) + 64 L-Leucyl-tRNA(Leu) + 60 L-Lysyl-tRNA(Lys) + 7 L-Methionyl-tRNA(Met) + 35 L-Phenylalanyl-tRNA(Phe) + 24 L-Prolyl-tRNA(Pro) + 28 L-Seryl-tRNA(Ser) + 29 L-Threonyl-tRNA(Thr) + 2 L-Tryptophanyl-tRNA(Trp) + 43 L-Valyl-tRNA(Val) → 1827 ADP + 1827 Orthophosphate + Albumin + 19 TRNA(Tyr) + 63 TRNA(Ala) + 27 TRNA(Arg) + 17 TRNA(Asn) + 36 TRNA(Asp) + 35 TRNA(Cys) + 20 TRNA(Gln) + 62 TRNA(Glu) + 13 TRNA(Gly) + 16 TRNA(His) + 9 TRNA(Ile) + 64 TRNA(Leu) + 60 TRNA(Lys) + 7 TRNA(Met) + 35 TRNA(Phe) + 24 TRNA(Pro) + 28 TRNA(Ser) + 29 TRNA(Thr) + 2 TRNA(Trp) + 43 TRNA(Val) | cytosol | 3.1.1.4 | - | - Closed in the default model.
HMR_5152 | 1692 H2O + 1269 ATP + 9 L-Tyrosyl-tRNA(Tyr) + 34 L-Alanyl-tRNA(Ala) + 16 L-Arginyl-tRNA(Arg) + 19 L-Asparaginyl-tRNA(Asn) + 25 L-Aspartyl-tRNA(Asp) + 3 L-Cysteinyl-tRNA(Cys) + 17 Glutaminyl-tRNA + 29 L-Glutamyl-tRNA(Glu) + 16 Glycyl-tRNA(Gly) + 9 L-Histidyl-tRNA(His) + 20 L-Isoleucyl-tRNA(Ile) + 59 L-Leucyl-tRNA(Leu) + 26 L-Lysyl-tRNA(Lys) + 14 L-Methionyl-tRNA(Met) + 25 L-Phenylalanyl-tRNA(Phe) + 16 L-Prolyl-tRNA(Pro) + 30 L-Seryl-tRNA(Ser) + 29 L-Threonyl-tRNA(Thr) + 3 L-Tryptophanyl-tRNA(Trp) + 24 L-Valyl-tRNA(Val) → 1269 ADP + 1269 Orthophosphate + Antichymotrypsin + 9 TRNA(Tyr) + 34 TRNA(Ala) + 16 TRNA(Arg) + 19 TRNA(Asn) + 25 TRNA(Asp) + 3 TRNA(Cys) + 17 TRNA(Gln) + 29 TRNA(Glu) + 16 TRNA(Gly) + 9 TRNA(His) + 20 TRNA(Ile) + 59 TRNA(Leu) + 26 TRNA(Lys) + 14 TRNA(Met) + 25 TRNA(Phe) + 16 TRNA(Pro) + 30 TRNA(Ser) + 29 TRNA(Thr) + 3 TRNA(Trp) + 24 TRNA(Val) | cytosol | 2.7.8.1 | - | - Closed in the default model.
HMR_5153 | 1672 H2O + 1254 ATP + 6 L-Tyrosyl-tRNA(Tyr) + 26 L-Alanyl-tRNA(Ala) + 7 L-Arginyl-tRNA(Arg) + 19 L-Asparaginyl-tRNA(Asn) + 24 L-Aspartyl-tRNA(Asp) + 3 L-Cysteinyl-tRNA(Cys) + 18 Glutaminyl-tRNA + 32 L-Glutamyl-tRNA(Glu) + 24 Glycyl-tRNA(Gly) + 13 L-Histidyl-tRNA(His) + 20 L-Isoleucyl-tRNA(Ile) + 51 L-Leucyl-tRNA(Leu) + 34 L-Lysyl-tRNA(Lys) + 10 L-Methionyl-tRNA(Met) + 27 L-Phenylalanyl-tRNA(Phe) + 19 L-Prolyl-tRNA(Pro) + 25 L-Seryl-tRNA(Ser) + 30 L-Threonyl-tRNA(Thr) + 3 L-Tryptophanyl-tRNA(Trp) + 27 L-Valyl-tRNA(Val) → 1254 ADP + 1254 Orthophosphate + Antitrypsin + 6 TRNA(Tyr) + 26 TRNA(Ala) + 7 TRNA(Arg) + 19 TRNA(Asn) + 24 TRNA(Asp) + 3 TRNA(Cys) + 18 TRNA(Gln) + 32 TRNA(Glu) + 24 TRNA(Gly) + 13 TRNA(His) + 20 TRNA(Ile) + 51 TRNA(Leu) + 34 TRNA(Lys) + 10 TRNA(Met) + 27 TRNA(Phe) + 19 TRNA(Pro) + 25 TRNA(Ser) + 30 TRNA(Thr) + 3 TRNA(Trp) + 27 TRNA(Val) | cytosol | 3.1.4.4 | - | - Closed in the default model.
HMR_5154 | 18244 H2O + 13683 ATP + 151 L-Tyrosyl-tRNA(Tyr) + 275 L-Alanyl-tRNA(Ala) + 150 L-Arginyl-tRNA(Arg) + 247 L-Asparaginyl-tRNA(Asn) + 233 L-Aspartyl-tRNA(Asp) + 25 L-Cysteinyl-tRNA(Cys) + 230 Glutaminyl-tRNA + 298 L-Glutamyl-tRNA(Glu) + 207 Glycyl-tRNA(Gly) + 115 L-Histidyl-tRNA(His) + 285 L-Isoleucyl-tRNA(Ile) + 533 L-Leucyl-tRNA(Leu) + 357 L-Lysyl-tRNA(Lys) + 79 L-Methionyl-tRNA(Met) + 224 L-Phenylalanyl-tRNA(Phe) + 171 L-Prolyl-tRNA(Pro) + 392 L-Seryl-tRNA(Ser) + 300 L-Threonyl-tRNA(Thr) + 37 L-Tryptophanyl-tRNA(Trp) + 252 L-Valyl-tRNA(Val) → 13683 ADP + 13683 Orthophosphate + ApoB100 + 151 TRNA(Tyr) + 275 TRNA(Ala) + 150 TRNA(Arg) + 247 TRNA(Asn) + 233 TRNA(Asp) + 25 TRNA(Cys) + 230 TRNA(Gln) + 298 TRNA(Glu) + 207 TRNA(Gly) + 115 TRNA(His) + 285 TRNA(Ile) + 533 TRNA(Leu) + 357 TRNA(Lys) + 79 TRNA(Met) + 224 TRNA(Phe) + 171 TRNA(Pro) + 392 TRNA(Ser) + 300 TRNA(Thr) + 37 TRNA(Trp) + 252 TRNA(Val) | cytosol | 3.1.4.38 | - | - Closed in the default model.
HMR_5155 | 496 H2O + 372 ATP + 4 L-Tyrosyl-tRNA(Tyr) + 11 L-Alanyl-tRNA(Ala) + 9 L-Arginyl-tRNA(Arg) + L-Asparaginyl-tRNA(Asn) + 8 L-Aspartyl-tRNA(Asp) + 2 L-Cysteinyl-tRNA(Cys) + 7 Glutaminyl-tRNA + 5 L-Glutamyl-tRNA(Glu) + 6 Glycyl-tRNA(Gly) + L-Histidyl-tRNA(His) + 4 L-Isoleucyl-tRNA(Ile) + 20 L-Leucyl-tRNA(Leu) + 4 L-Lysyl-tRNA(Lys) + 5 L-Methionyl-tRNA(Met) + 3 L-Phenylalanyl-tRNA(Phe) + 9 L-Prolyl-tRNA(Pro) + 8 L-Seryl-tRNA(Ser) + 6 L-Threonyl-tRNA(Thr) + 11 L-Valyl-tRNA(Val) → 372 ADP + 372 Orthophosphate + Apo-ACP + 4 TRNA(Tyr) + 11 TRNA(Ala) + 9 TRNA(Arg) + TRNA(Asn) + 8 TRNA(Asp) + 2 TRNA(Cys) + 7 TRNA(Gln) + 5 TRNA(Glu) + 6 TRNA(Gly) + TRNA(His) + 4 TRNA(Ile) + 20 TRNA(Leu) + 4 TRNA(Lys) + 5 TRNA(Met) + 3 TRNA(Phe) + 9 TRNA(Pro) + 8 TRNA(Ser) + 6 TRNA(Thr) + 11 TRNA(Val) | cytosol | 3.1.4.39 | - | - Closed in the default model.
HMR_5156 | 348 H2O + 261 ATP + 4 L-Tyrosyl-tRNA(Tyr) + 3 L-Alanyl-tRNA(Ala) + L-Arginyl-tRNA(Arg) + L-Asparaginyl-tRNA(Asn) + 13 L-Aspartyl-tRNA(Asp) + L-Cysteinyl-tRNA(Cys) + 3 Glutaminyl-tRNA + 9 L-Glutamyl-tRNA(Glu) + 3 Glycyl-tRNA(Gly) + L-Histidyl-tRNA(His) + 8 L-Isoleucyl-tRNA(Ile) + 10 L-Leucyl-tRNA(Leu) + 7 L-Lysyl-tRNA(Lys) + 5 L-Methionyl-tRNA(Met) + 3 L-Phenylalanyl-tRNA(Phe) + 5 L-Prolyl-tRNA(Pro) + 3 L-Seryl-tRNA(Ser) + L-Threonyl-tRNA(Thr) + 6 L-Valyl-tRNA(Val) → 261 ADP + 261 Orthophosphate + 4 TRNA(Tyr) + 3 TRNA(Ala) + TRNA(Arg) + TRNA(Asn) + 13 TRNA(Asp) + TRNA(Cys) + 3 TRNA(Gln) + 9 TRNA(Glu) + 3 TRNA(Gly) + TRNA(His) + 8 TRNA(Ile) + 10 TRNA(Leu) + 7 TRNA(Lys) + 5 TRNA(Met) + 3 TRNA(Phe) + 5 TRNA(Pro) + 3 TRNA(Ser) + TRNA(Thr) + 6 TRNA(Val) + Mitoapo-ACP | cytosol | - | - | - Closed in the default model.
HMR_5157 | 332 H2O + 249 ATP + 5 L-Alanyl-tRNA(Ala) + 4 L-Arginyl-tRNA(Arg) + L-Asparaginyl-tRNA(Asn) + 4 L-Aspartyl-tRNA(Asp) + 3 Glutaminyl-tRNA + 8 L-Glutamyl-tRNA(Glu) + 3 Glycyl-tRNA(Gly) + 4 L-Isoleucyl-tRNA(Ile) + 12 L-Leucyl-tRNA(Leu) + 9 L-Lysyl-tRNA(Lys) + 2 L-Methionyl-tRNA(Met) + 4 L-Phenylalanyl-tRNA(Phe) + 4 L-Prolyl-tRNA(Pro) + 9 L-Seryl-tRNA(Ser) + 3 L-Threonyl-tRNA(Thr) + L-Tryptophanyl-tRNA(Trp) + 7 L-Valyl-tRNA(Val) → 249 ADP + 249 Orthophosphate + ApoC1 + 5 TRNA(Ala) + 4 TRNA(Arg) + TRNA(Asn) + 4 TRNA(Asp) + 3 TRNA(Gln) + 8 TRNA(Glu) + 3 TRNA(Gly) + 4 TRNA(Ile) + 12 TRNA(Leu) + 9 TRNA(Lys) + 2 TRNA(Met) + 4 TRNA(Phe) + 4 TRNA(Pro) + 9 TRNA(Ser) + 3 TRNA(Thr) + TRNA(Trp) + 7 TRNA(Val) | cytosol | 2.7.8.2 | - | - Closed in the default model.
HMR_5158 | 404 H2O + 303 ATP + 5 L-Tyrosyl-tRNA(Tyr) + 7 L-Alanyl-tRNA(Ala) + 2 L-Arginyl-tRNA(Arg) + L-Asparaginyl-tRNA(Asn) + 4 L-Aspartyl-tRNA(Asp) + 8 Glutaminyl-tRNA + 8 L-Glutamyl-tRNA(Glu) + 5 Glycyl-tRNA(Gly) + L-Isoleucyl-tRNA(Ile) + 15 L-Leucyl-tRNA(Leu) + 6 L-Lysyl-tRNA(Lys) + 3 L-Methionyl-tRNA(Met) + 4 L-Phenylalanyl-tRNA(Phe) + 5 L-Prolyl-tRNA(Pro) + 9 L-Seryl-tRNA(Ser) + 10 L-Threonyl-tRNA(Thr) + L-Tryptophanyl-tRNA(Trp) + 7 L-Valyl-tRNA(Val) → 303 ADP + 303 Orthophosphate + ApoC2 + 5 TRNA(Tyr) + 7 TRNA(Ala) + 2 TRNA(Arg) + TRNA(Asn) + 4 TRNA(Asp) + 8 TRNA(Gln) + 8 TRNA(Glu) + 5 TRNA(Gly) + TRNA(Ile) + 15 TRNA(Leu) + 6 TRNA(Lys) + 3 TRNA(Met) + 4 TRNA(Phe) + 5 TRNA(Pro) + 9 TRNA(Ser) + 10 TRNA(Thr) + TRNA(Trp) + 7 TRNA(Val) | cytosol | 2.3.1.23 | - | - Closed in the default model.
HMR_5159 | 396 H2O + 297 ATP + 2 L-Tyrosyl-tRNA(Tyr) + 15 L-Alanyl-tRNA(Ala) + 4 L-Arginyl-tRNA(Arg) + 7 L-Aspartyl-tRNA(Asp) + 6 Glutaminyl-tRNA + 5 L-Glutamyl-tRNA(Glu) + 3 Glycyl-tRNA(Gly) + L-Histidyl-tRNA(His) + 11 L-Leucyl-tRNA(Leu) + 6 L-Lysyl-tRNA(Lys) + 3 L-Methionyl-tRNA(Met) + 4 L-Phenylalanyl-tRNA(Phe) + 3 L-Prolyl-tRNA(Pro) + 12 L-Seryl-tRNA(Ser) + 5 L-Threonyl-tRNA(Thr) + 3 L-Tryptophanyl-tRNA(Trp) + 9 L-Valyl-tRNA(Val) → 297 ADP + 297 Orthophosphate + ApoC3 + 2 TRNA(Tyr) + 15 TRNA(Ala) + 4 TRNA(Arg) + 7 TRNA(Asp) + 6 TRNA(Gln) + 5 TRNA(Glu) + 3 TRNA(Gly) + TRNA(His) + 11 TRNA(Leu) + 6 TRNA(Lys) + 3 TRNA(Met) + 4 TRNA(Phe) + 3 TRNA(Pro) + 12 TRNA(Ser) + 5 TRNA(Thr) + 3 TRNA(Trp) + 9 TRNA(Val) | cytosol | 3.1.1.4 | - | - Closed in the default model.
HMR_5160 | 10696 H2O + 8022 ATP + 98 L-Tyrosyl-tRNA(Tyr) + 134 L-Alanyl-tRNA(Ala) + 134 L-Arginyl-tRNA(Arg) + 138 L-Asparaginyl-tRNA(Asn) + 176 L-Aspartyl-tRNA(Asp) + 48 L-Cysteinyl-tRNA(Cys) + 110 Glutaminyl-tRNA + 186 L-Glutamyl-tRNA(Glu) + 262 Glycyl-tRNA(Gly) + 62 L-Histidyl-tRNA(His) + 104 L-Isoleucyl-tRNA(Ile) + 166 L-Leucyl-tRNA(Leu) + 154 L-Lysyl-tRNA(Lys) + 48 L-Methionyl-tRNA(Met) + 98 L-Phenylalanyl-tRNA(Phe) + 114 L-Prolyl-tRNA(Pro) + 278 L-Seryl-tRNA(Ser) + 182 L-Threonyl-tRNA(Thr) + 60 L-Tryptophanyl-tRNA(Trp) + 122 L-Valyl-tRNA(Val) → 8022 ADP + 8022 Orthophosphate + Fibrinogen + 98 TRNA(Tyr) + 134 TRNA(Ala) + 134 TRNA(Arg) + 138 TRNA(Asn) + 176 TRNA(Asp) + 48 TRNA(Cys) + 110 TRNA(Gln) + 186 TRNA(Glu) + 262 TRNA(Gly) + 62 TRNA(His) + 104 TRNA(Ile) + 166 TRNA(Leu) + 154 TRNA(Lys) + 48 TRNA(Met) + 98 TRNA(Phe) + 114 TRNA(Pro) + 278 TRNA(Ser) + 182 TRNA(Thr) + 60 TRNA(Trp) + 122 TRNA(Val) | cytosol | - | - | - Closed in the default model.
HMR_5161 | 1624 H2O + 1218 ATP + 21 L-Tyrosyl-tRNA(Tyr) + 30 L-Alanyl-tRNA(Ala) + 9 L-Arginyl-tRNA(Arg) + 21 L-Asparaginyl-tRNA(Asn) + 25 L-Aspartyl-tRNA(Asp) + 12 L-Cysteinyl-tRNA(Cys) + 17 Glutaminyl-tRNA + 25 L-Glutamyl-tRNA(Glu) + 31 Glycyl-tRNA(Gly) + 13 L-Histidyl-tRNA(His) + 18 L-Isoleucyl-tRNA(Ile) + 31 L-Leucyl-tRNA(Leu) + 35 L-Lysyl-tRNA(Lys) + 5 L-Methionyl-tRNA(Met) + 8 L-Phenylalanyl-tRNA(Phe) + 21 L-Prolyl-tRNA(Pro) + 18 L-Seryl-tRNA(Ser) + 22 L-Threonyl-tRNA(Thr) + 8 L-Tryptophanyl-tRNA(Trp) + 36 L-Valyl-tRNA(Val) → 1218 ADP + 1218 Orthophosphate + Haptoglobin + 21 TRNA(Tyr) + 30 TRNA(Ala) + 9 TRNA(Arg) + 21 TRNA(Asn) + 25 TRNA(Asp) + 12 TRNA(Cys) + 17 TRNA(Gln) + 25 TRNA(Glu) + 31 TRNA(Gly) + 13 TRNA(His) + 18 TRNA(Ile) + 31 TRNA(Leu) + 35 TRNA(Lys) + 5 TRNA(Met) + 8 TRNA(Phe) + 21 TRNA(Pro) + 18 TRNA(Ser) + 22 TRNA(Thr) + 8 TRNA(Trp) + 36 TRNA(Val) | cytosol | 2.7.10.1, 2.7.10.2, 2.7.12.1, 2.7.12.2 | - | - Closed in the default model.
HMR_5162 | 3240 H2O + 2430 ATP + 30 L-Tyrosyl-tRNA(Tyr) + 37 L-Alanyl-tRNA(Ala) + 42 L-Arginyl-tRNA(Arg) + 40 L-Asparaginyl-tRNA(Asn) + 36 L-Aspartyl-tRNA(Asp) + 48 L-Cysteinyl-tRNA(Cys) + 31 Glutaminyl-tRNA + 56 L-Glutamyl-tRNA(Glu) + 62 Glycyl-tRNA(Gly) + 24 L-Histidyl-tRNA(His) + 22 L-Isoleucyl-tRNA(Ile) + 48 L-Leucyl-tRNA(Leu) + 49 L-Lysyl-tRNA(Lys) + 11 L-Methionyl-tRNA(Met) + 21 L-Phenylalanyl-tRNA(Phe) + 69 L-Prolyl-tRNA(Pro) + 56 L-Seryl-tRNA(Ser) + 61 L-Threonyl-tRNA(Thr) + 19 L-Tryptophanyl-tRNA(Trp) + 48 L-Valyl-tRNA(Val) → 2430 ADP + 2430 Orthophosphate + Plasminogen + 30 TRNA(Tyr) + 37 TRNA(Ala) + 42 TRNA(Arg) + 40 TRNA(Asn) + 36 TRNA(Asp) + 48 TRNA(Cys) + 31 TRNA(Gln) + 56 TRNA(Glu) + 62 TRNA(Gly) + 24 TRNA(His) + 22 TRNA(Ile) + 48 TRNA(Leu) + 49 TRNA(Lys) + 11 TRNA(Met) + 21 TRNA(Phe) + 69 TRNA(Pro) + 56 TRNA(Ser) + 61 TRNA(Thr) + 19 TRNA(Trp) + 48 TRNA(Val) | cytosol | 3.1.3.48 | - | - Closed in the default model.
HMR_5163 | 2488 H2O + 1866 ATP + 21 L-Tyrosyl-tRNA(Tyr) + 42 L-Alanyl-tRNA(Ala) + 44 L-Arginyl-tRNA(Arg) + 25 L-Asparaginyl-tRNA(Asn) + 35 L-Aspartyl-tRNA(Asp) + 26 L-Cysteinyl-tRNA(Cys) + 26 Glutaminyl-tRNA + 51 L-Glutamyl-tRNA(Glu) + 49 Glycyl-tRNA(Gly) + 13 L-Histidyl-tRNA(His) + 22 L-Isoleucyl-tRNA(Ile) + 51 L-Leucyl-tRNA(Leu) + 29 L-Lysyl-tRNA(Lys) + 9 L-Methionyl-tRNA(Met) + 21 L-Phenylalanyl-tRNA(Phe) + 33 L-Prolyl-tRNA(Pro) + 38 L-Seryl-tRNA(Ser) + 36 L-Threonyl-tRNA(Thr) + 14 L-Tryptophanyl-tRNA(Trp) + 37 L-Valyl-tRNA(Val) → 1866 ADP + 1866 Orthophosphate + Prothrombin + 21 TRNA(Tyr) + 42 TRNA(Ala) + 44 TRNA(Arg) + 25 TRNA(Asn) + 35 TRNA(Asp) + 26 TRNA(Cys) + 26 TRNA(Gln) + 51 TRNA(Glu) + 49 TRNA(Gly) + 13 TRNA(His) + 22 TRNA(Ile) + 51 TRNA(Leu) + 29 TRNA(Lys) + 9 TRNA(Met) + 21 TRNA(Phe) + 33 TRNA(Pro) + 38 TRNA(Ser) + 36 TRNA(Thr) + 14 TRNA(Trp) + 37 TRNA(Val) | cytosol | 2.8.2.20 | - | - Closed in the default model.
HMR_5164 | 2792 H2O + 2094 ATP + 26 L-Tyrosyl-tRNA(Tyr) + 61 L-Alanyl-tRNA(Ala) + 27 L-Arginyl-tRNA(Arg) + 34 L-Asparaginyl-tRNA(Asn) + 45 L-Aspartyl-tRNA(Asp) + 40 L-Cysteinyl-tRNA(Cys) + 17 Glutaminyl-tRNA + 42 L-Glutamyl-tRNA(Glu) + 52 Glycyl-tRNA(Gly) + 19 L-Histidyl-tRNA(His) + 15 L-Isoleucyl-tRNA(Ile) + 65 L-Leucyl-tRNA(Leu) + 58 L-Lysyl-tRNA(Lys) + 10 L-Methionyl-tRNA(Met) + 28 L-Phenylalanyl-tRNA(Phe) + 32 L-Prolyl-tRNA(Pro) + 41 L-Seryl-tRNA(Ser) + 30 L-Threonyl-tRNA(Thr) + 8 L-Tryptophanyl-tRNA(Trp) + 48 L-Valyl-tRNA(Val) → 2094 ADP + 2094 Orthophosphate + Apotransferin + 26 TRNA(Tyr) + 61 TRNA(Ala) + 27 TRNA(Arg) + 34 TRNA(Asn) + 45 TRNA(Asp) + 40 TRNA(Cys) + 17 TRNA(Gln) + 42 TRNA(Glu) + 52 TRNA(Gly) + 19 TRNA(His) + 15 TRNA(Ile) + 65 TRNA(Leu) + 58 TRNA(Lys) + 10 TRNA(Met) + 28 TRNA(Phe) + 32 TRNA(Pro) + 41 TRNA(Ser) + 30 TRNA(Thr) + 8 TRNA(Trp) + 48 TRNA(Val) | cytosol | 6.1.1.10 | - | - Closed in the default model.
HMR_5165 | 1268 H2O + 951 ATP + 4 L-Tyrosyl-tRNA(Tyr) + 39 L-Alanyl-tRNA(Ala) + 34 L-Arginyl-tRNA(Arg) + L-Asparaginyl-tRNA(Asn) + 11 L-Aspartyl-tRNA(Asp) + 2 L-Cysteinyl-tRNA(Cys) + 32 Glutaminyl-tRNA + 40 L-Glutamyl-tRNA(Glu) + 18 Glycyl-tRNA(Gly) + 2 L-Histidyl-tRNA(His) + 2 L-Isoleucyl-tRNA(Ile) + 41 L-Leucyl-tRNA(Leu) + 13 L-Lysyl-tRNA(Lys) + 8 L-Methionyl-tRNA(Met) + 4 L-Phenylalanyl-tRNA(Phe) + 8 L-Prolyl-tRNA(Pro) + 14 L-Seryl-tRNA(Ser) + 12 L-Threonyl-tRNA(Thr) + 8 L-Tryptophanyl-tRNA(Trp) + 24 L-Valyl-tRNA(Val) → 951 ADP + 951 Orthophosphate + ApoE + 4 TRNA(Tyr) + 39 TRNA(Ala) + 34 TRNA(Arg) + TRNA(Asn) + 11 TRNA(Asp) + 2 TRNA(Cys) + 32 TRNA(Gln) + 40 TRNA(Glu) + 18 TRNA(Gly) + 2 TRNA(His) + 2 TRNA(Ile) + 41 TRNA(Leu) + 13 TRNA(Lys) + 8 TRNA(Met) + 4 TRNA(Phe) + 8 TRNA(Pro) + 14 TRNA(Ser) + 12 TRNA(Thr) + 8 TRNA(Trp) + 24 TRNA(Val) | cytosol | - | - | - Closed in the default model.
Procollagen C-Endopeptidase | 1068 H2O + 801 ATP + 7 L-Tyrosyl-tRNA(Tyr) + 23 L-Alanyl-tRNA(Ala) + 17 L-Arginyl-tRNA(Arg) + 5 L-Asparaginyl-tRNA(Asn) + 16 L-Aspartyl-tRNA(Asp) + 19 Glutaminyl-tRNA + 30 L-Glutamyl-tRNA(Glu) + 11 Glycyl-tRNA(Gly) + 6 L-Histidyl-tRNA(His) + 41 L-Leucyl-tRNA(Leu) + 22 L-Lysyl-tRNA(Lys) + 4 L-Methionyl-tRNA(Met) + 8 L-Phenylalanyl-tRNA(Phe) + 10 L-Prolyl-tRNA(Pro) + 16 L-Seryl-tRNA(Ser) + 12 L-Threonyl-tRNA(Thr) + 5 L-Tryptophanyl-tRNA(Trp) + 15 L-Valyl-tRNA(Val) → 801 ADP + 801 Orthophosphate + Apoa1 + 7 TRNA(Tyr) + 23 TRNA(Ala) + 17 TRNA(Arg) + 5 TRNA(Asn) + 16 TRNA(Asp) + 19 TRNA(Gln) + 30 TRNA(Glu) + 11 TRNA(Gly) + 6 TRNA(His) + 41 TRNA(Leu) + 22 TRNA(Lys) + 4 TRNA(Met) + 8 TRNA(Phe) + 10 TRNA(Pro) + 16 TRNA(Ser) + 12 TRNA(Thr) + 5 TRNA(Trp) + 15 TRNA(Val) | cytosol | 3.4.24.19 | BMP1 | - Closed in the default model.
HMR_5167 | 420 H2O + 315 ATP + L-Tyrosyl-tRNA(Tyr) + 8 L-Alanyl-tRNA(Ala) + 3 L-Asparaginyl-tRNA(Asn) + 7 L-Aspartyl-tRNA(Asp) + 5 L-Cysteinyl-tRNA(Cys) + 5 Glutaminyl-tRNA + 10 L-Glutamyl-tRNA(Glu) + 5 Glycyl-tRNA(Gly) + L-Histidyl-tRNA(His) + 4 L-Isoleucyl-tRNA(Ile) + 6 L-Leucyl-tRNA(Leu) + 12 L-Lysyl-tRNA(Lys) + 3 L-Methionyl-tRNA(Met) + 9 L-Phenylalanyl-tRNA(Phe) + 3 L-Prolyl-tRNA(Pro) + 7 L-Seryl-tRNA(Ser) + 4 L-Threonyl-tRNA(Thr) + L-Tryptophanyl-tRNA(Trp) + 11 L-Valyl-tRNA(Val) → 315 ADP + 315 Orthophosphate + Reduced Thioredoxin + TRNA(Tyr) + 8 TRNA(Ala) + 3 TRNA(Asn) + 7 TRNA(Asp) + 5 TRNA(Cys) + 5 TRNA(Gln) + 10 TRNA(Glu) + 5 TRNA(Gly) + TRNA(His) + 4 TRNA(Ile) + 6 TRNA(Leu) + 12 TRNA(Lys) + 3 TRNA(Met) + 9 TRNA(Phe) + 3 TRNA(Pro) + 7 TRNA(Ser) + 4 TRNA(Thr) + TRNA(Trp) + 11 TRNA(Val) | cytosol | 2.4.2.31 | - | - Closed in the default model.
HMR_5168 | 664 H2O + 498 ATP + 2 L-Tyrosyl-tRNA(Tyr) + 11 L-Alanyl-tRNA(Ala) + 9 L-Arginyl-tRNA(Arg) + 4 L-Asparaginyl-tRNA(Asn) + 12 L-Aspartyl-tRNA(Asp) + 3 L-Cysteinyl-tRNA(Cys) + 10 Glutaminyl-tRNA + 6 L-Glutamyl-tRNA(Glu) + 10 Glycyl-tRNA(Gly) + 3 L-Histidyl-tRNA(His) + 9 L-Isoleucyl-tRNA(Ile) + 15 L-Leucyl-tRNA(Leu) + 11 L-Lysyl-tRNA(Lys) + 4 L-Methionyl-tRNA(Met) + 6 L-Phenylalanyl-tRNA(Phe) + 12 L-Prolyl-tRNA(Pro) + 8 L-Seryl-tRNA(Ser) + 12 L-Threonyl-tRNA(Thr) + 2 L-Tryptophanyl-tRNA(Trp) + 17 L-Valyl-tRNA(Val) → 498 ADP + 498 Orthophosphate + Reduced Thioredoxin + 2 TRNA(Tyr) + 11 TRNA(Ala) + 9 TRNA(Arg) + 4 TRNA(Asn) + 12 TRNA(Asp) + 3 TRNA(Cys) + 10 TRNA(Gln) + 6 TRNA(Glu) + 10 TRNA(Gly) + 3 TRNA(His) + 9 TRNA(Ile) + 15 TRNA(Leu) + 11 TRNA(Lys) + 4 TRNA(Met) + 6 TRNA(Phe) + 12 TRNA(Pro) + 8 TRNA(Ser) + 12 TRNA(Thr) + 2 TRNA(Trp) + 17 TRNA(Val) | cytosol | 3.2.2.19 | - | - Closed in the default model.
HMR_5172 | 1400 H2O + 1050 ATP + 13 L-Tyrosyl-tRNA(Tyr) + 22 L-Alanyl-tRNA(Ala) + 12 L-Arginyl-tRNA(Arg) + 12 L-Asparaginyl-tRNA(Asn) + 26 L-Aspartyl-tRNA(Asp) + 6 L-Cysteinyl-tRNA(Cys) + 14 Glutaminyl-tRNA + 15 L-Glutamyl-tRNA(Glu) + 18 Glycyl-tRNA(Gly) + 9 L-Histidyl-tRNA(His) + 12 L-Isoleucyl-tRNA(Ile) + 39 L-Leucyl-tRNA(Leu) + 18 L-Lysyl-tRNA(Lys) + 8 L-Methionyl-tRNA(Met) + 20 L-Phenylalanyl-tRNA(Phe) + 15 L-Prolyl-tRNA(Pro) + 31 L-Seryl-tRNA(Ser) + 25 L-Threonyl-tRNA(Thr) + 7 L-Tryptophanyl-tRNA(Trp) + 28 L-Valyl-tRNA(Val) → 1050 ADP + 1050 Orthophosphate + Primed Glycogenin (Glycogenin-8[1,4-Glc]) + 13 TRNA(Tyr) + 22 TRNA(Ala) + 12 TRNA(Arg) + 12 TRNA(Asn) + 26 TRNA(Asp) + 6 TRNA(Cys) + 14 TRNA(Gln) + 15 TRNA(Glu) + 18 TRNA(Gly) + 9 TRNA(His) + 12 TRNA(Ile) + 39 TRNA(Leu) + 18 TRNA(Lys) + 8 TRNA(Met) + 20 TRNA(Phe) + 15 TRNA(Pro) + 31 TRNA(Ser) + 25 TRNA(Thr) + 7 TRNA(Trp) + 28 TRNA(Val) | cytosol | 2.4.2.31 | - | - Closed in the default model.